Fatty acid elongation in Campylobacter rectus
Subsystem of 203.100 (emmamglass/PATHGENN), a genome-scale metabolic model of Campylobacter rectus. It holds 7 reactions and 2 genes.
The model file names no subsystems; reactions are grouped by the subsystem or pathway that their identifiers have in BiGG, VMH, KEGG or MetaCyc, so a group may be only a fragment of its pathway.
Identifiers like cij:WG74_03375 are KEGG genes, often of other species, which seem to stand in for this genome's matching genes.

reaction | equation | compartment | EC | gene rule | PMID
Enoyl-Coa Hydratase (C8:0) | (S)-Hydroxyoctanoyl-CoA <-> (2E)-Octenoyl-CoA + H2O | cytosol | 4.2.1.17, 4.2.1.74 | cij:WG74_03375 | -
Enoyl-Coa Hydratase (C6:0) | (S)-Hydroxyhexanoyl-CoA <-> H2O + (2E)-Hexenoyl-CoA | cytosol | 4.2.1.-, 4.2.1.17, 4.2.1.74 | cij:WG74_03375 | -
Enoyl-Coa Hydratase (C14:0) | (S)-3-Hydroxytetradecanoyl-CoA <-> (2E)-Tetradecenoyl-CoA + H2O | cytosol | 4.2.1.17, 4.2.1.74 | cij:WG74_03375 | -
Enoyl-Coa Hydratase (C12:0) | (S)-3-Hydroxydodecanoyl-CoA <-> (2E)-Dodecenoyl-CoA + H2O | cytosol | 4.2.1.17, 4.2.1.74 | cij:WG74_03375 | -
Enoyl-Coa Hydratase (C10:0) | (S)-Hydroxydecanoyl-CoA <-> (2E)-Decenoyl-CoA + H2O | cytosol | 4.2.1.17, 4.2.1.74 | cij:WG74_03375 | -
Enoyl-Coa Hydratase (C16:0) | (S)-3-Hydroxyhexadecanoyl-CoA <-> (2E)-Hexadecenoyl-CoA + H2O | cytosol | 4.2.1.17, 4.2.1.74 | cij:WG74_03375 | -
Palmitoyl-Coa Deacylase | H2O + Palmitoyl-CoA -> CoA + H+ + Palmitate | cytosol | 3.1.2.2, 3.1.2.22 | hhy:Halhy_3688 | -

Genes: cij:WG74_03375, hhy:Halhy_3688